One subsystem of AGORA2 Staphylococcus aureus subsp aureus TW20, a genome-scale metabolic model of Staphylococcus aureus subsp aureus TW20, version 2.01: 3 reactions and 8 genes.

reaction | equation | compartment | EC | gene rule | PMID
Superoxide Dismutase | 2 proton + 2 superoxide → Hydrogen peroxide + O2 | cytosol | 1.15.1.1 | (SATW20_RS00740 or SATW20_RS08355) or (SATW20_RS00740 or SATW20_RS08355) | -
hydrogen peroxide reductase (thioredoxin) | Hydrogen peroxide + Reduced thioredoxin → 2 Water + Oxidized thioredoxin | cytosol | 1.11.1.7 | SATW20_RS14610 or SATW20_RS04755 or SATW20_RS06110 or SATW20_RS10610 or SATW20_RS04720 | -
Hydrogen-Peroxide:Hydrogen-Peroxide Oxidoreductase Ec:1.11.1.6 | 2 Hydrogen peroxide → 2 Water + O2 | cytosol | 1.11.1.6 | SATW20_RS07180 | -

Genes: SATW20_RS00740, SATW20_RS08355, SATW20_RS14610, SATW20_RS04755, SATW20_RS06110, SATW20_RS10610, SATW20_RS04720, SATW20_RS07180

Subsystem: ROS detoxification